Arginine and proline metabolism in an organism or community that the file does not name
Subsystem of L_plantarum (behzadk/ParaGEM), a genome-scale metabolic model of an organism or community that the file does not name. It holds 23 reactions and 18 genes.
The model file names no subsystems; reactions are grouped by the subsystem or pathway that their identifiers have in BiGG, VMH, KEGG or MetaCyc, so a group may be only a fragment of its pathway.

reaction | equation | compartment | EC | gene rule | PMID
Acetylornithine transaminase | N2-Acetyl-L-ornithine + 2-Oxoglutarate ⇌ N-Acetyl-L-glutamate 5-semialdehyde + L-Glutamate | cytosol | 2.6.1.11 | CCC78021_1 | -
N-acetyl-g-glutamyl-phosphate reductase | N-Acetyl-L-glutamate 5-semialdehyde + NADP+ + Phosphate ⇌ N-Acetyl-L-glutamyl 5-phosphate + H+ + NADPH | cytosol | 1.2.1.38 | CCC77984_1 or CCC78018_1 | -
N-acetylornithine deacetylase | N-Acetyl-L-glutamate 5-semialdehyde + H2O → Acetate + L-Glutamate 5-semialdehyde | cytosol | - | - | -
L-glutamate 5-semialdehyde dehydratase (spontaneous) | L-Glutamate 5-semialdehyde → 1-Pyrroline-5-carboxylate + H+ + H2O | cytosol | - | none (spontaneous) | -
Pyrroline-5-carboxylate reductase | 1-Pyrroline-5-carboxylate + 2 H+ + NADPH → NADP+ + L-Proline | cytosol | 1.5.1.2 | CCC78047_1 | -
Pyrroline-5-carboxylate reductase(nadh) | 1-Pyrroline-5-carboxylate + 2 H+ + NADH → NAD+ + L-Proline | cytosol | 1.5.99.8 | CCC78047_1 | -
N-acetylglutamate synthase | Acetyl-CoA + L-Glutamate → N-Acetyl-L-glutamate + CoA + H+ | cytosol | 2.3.1.1 | CCC78019_1 | -
Acetylglutamate kinase | N-Acetyl-L-glutamate + ATP → N-Acetyl-L-glutamyl 5-phosphate + ADP | cytosol | 2.7.2.8 | CCC78020_1 | -
Glutamate 5-kinase | ATP + L-Glutamate → ADP + L-Glutamate 5-phosphate | cytosol | 2.7.2.11 | CCC77593_1 | -
Glutamate-5-semialdehyde dehydrogenase | L-Glutamate 5-phosphate + H+ + NADPH → L-Glutamate 5-semialdehyde + NADP+ + Phosphate | cytosol | 1.2.1.41 | CCC77594_1 | -
Carbamoyl-phosphate synthase (glutamine-hydrolysing) | 2 ATP + L-Glutamine + H2O + Bicarbonate → 2 ADP + Carbamoyl phosphate + L-Glutamate + 2 H+ + Phosphate | cytosol | 6.3.5.5 | (CCC78017_1 and CCC79071_1) or (CCC79821_1 and CCC79822_1) | -
Ornithine carbamoyltransferase | Carbamoyl phosphate + Ornithine ⇌ L-Citrulline + H+ + Phosphate | cytosol | 2.1.3.3 | CCC78022_1 | -
Argininosuccinate synthase | L-Aspartate + ATP + L-Citrulline → AMP + N(omega)-(L-Arginino)succinate + H+ + Diphosphate | cytosol | 6.3.4.5 | CCC78238_1 | -
Argininosuccinate lyase | N(omega)-(L-Arginino)succinate ⇌ L-Arginine + Fumarate | cytosol | 4.3.2.1 | CCC78239_1 | -
5-methylthioribose kinase | 5-Methylthio-D-ribose + ATP → ADP + H+ + 5-Methylthio-5-deoxy-D-ribose 1-phosphate | cytosol | 2.7.1.100 | - | -
5-methylthioribose-1-phosphate isomerase | 5-Methylthio-5-deoxy-D-ribose 1-phosphate ⇌ 5-Methylthio-5-deoxy-D-ribulose 1-phosphate | cytosol | 5.3.1.23 | - | -
5-Methylthio-5-deoxy-D-ribulose 1-phosphate dehydratase | 5-Methylthio-5-deoxy-D-ribulose 1-phosphate → H2O + 2,3-diketo-5-methylthio-1-phosphopentane | cytosol | 4.2.1.109 | - | -
2,3-diketo-5-methylthio-1-phosphopentane degradation reaction | 3 H2O + 2 NAD+ + 2,3-diketo-5-methylthio-1-phosphopentane → Formate + 4 H+ + 2 NADH + Phosphate + 2-keto-4-methylthiobutyrate | cytosol | - | - | -
Putrescine Transaminase | 2-Oxoglutarate + Putrescine → 4-Aminobutanal + L-Glutamate | cytosol | 2.6.1.82 | - | -
Aminobutyraldehyde dehydrogenase | 4-Aminobutanal + H2O + NAD+ → 4-Aminobutanoate + 2 H+ + NADH | cytosol | 1.2.1.3 | CCC77616_1 | -
4-aminobutyrate transaminase | 4-Aminobutanoate + 2-Oxoglutarate → L-Glutamate + Succinic semialdehyde | cytosol | 2.6.1.19 | CCC79018_1 | -
Succinate-semialdehyde dehydrogenase (NAD) | H2O + NAD+ + Succinic semialdehyde → 2 H+ + NADH + Succinate | cytosol | 1.2.1.24 | CCC80136_1 | -
Succinate-semialdehyde dehydrogenase (NADP) | H2O + NADP+ + Succinic semialdehyde → 2 H+ + NADPH + Succinate | cytosol | 1.2.1.79 | CCC80136_1 | -

Genes: CCC79018_1, CCC77616_1, CCC78020_1, CCC78019_1, CCC78021_1, CCC77984_1, CCC78018_1, CCC78239_1, CCC78238_1, CCC78017_1, CCC79071_1, CCC79821_1, CCC79822_1, CCC77594_1, CCC77593_1, CCC78022_1, CCC78047_1, CCC80136_1